Lysine biosynthesis in Campylobacter hominis ATCC BAA-381
Subsystem of KBase model GCF_000017585.1, a genome-scale metabolic model of Campylobacter hominis ATCC BAA-381. It holds 8 reactions and 6 genes.
The model file names no subsystems; reactions are grouped by the subsystem or pathway that their identifiers have in BiGG, VMH, KEGG or MetaCyc, so a group may be only a fragment of its pathway.

- L-2-Amino-6-oxopimelate -> H2O + H+ + tetrahydrodipicolinate in the cytosol. rxn03012 (EC 3.5.99.-), no gene assigned.
- CoA + N-Succinyl-L-2-amino-6-oxopimelate -> H2O + Succinyl-CoA + tetrahydrodipicolinate in the cytosol. Succinyl-CoA:2,3,4,5-tetrahydropyridine-2,6-dicarboxylate N-succinyltransferase (EC 2.3.1.117), encoded by CHAB381_RS05495.
- H2O + N-Succinyl-L-2,6-diaminopimelate <-> Succinate + LL-2,6-Diaminopimelate in the cytosol. N-Succinyl-LL-2,6-diaminoheptanedioate amidohydrolase (EC 3.5.1.18), encoded by CHAB381_RS01190.
- LL-2,6-Diaminopimelate <-> meso-2,6-Diaminopimelate in the cytosol. LL-2,6-Diaminoheptanedioate 2-epimerase (EC 5.1.1.7), encoded by CHAB381_RS02360 and CHAB381_RS00540.
- ATP + meso-2,6-Diaminopimelate + UDP-N-acetylmuramoyl-L-alanyl-D-glutamate -> ADP + Phosphate + H+ + UDP-N-acetylmuramoyl-L-alanyl-D-gamma-glutamyl-meso-2-6-diaminopimelate in the cytosol. UDP-N-acetylmuramoyl-L-alanyl-D-glutamate:(L)-meso-2,6-diaminoheptanedioate gamma-ligase (ADP-forming) (EC 6.3.2.13), encoded by CHAB381_RS00970.
- ATP + Ala-Ala + UDP-N-acetylmuramoyl-L-alanyl-D-gamma-glutamyl-meso-2-6-diaminopimelate -> ADP + Phosphate + H+ + UDP-N-acetylmuramoyl-L-alanyl-D-glutamyl-6-carboxy-L-lysyl-D-alanyl- D-alanine in the cytosol. UDP-N-acetylmuramoyl-L-alanyl-D-glutamyl-meso-2,6-diaminoheptanedioate:D-alanyl-D-alanine ligase(ADP-forming) (EC 6.3.2.10, 6.3.2.15), no gene assigned.
- H+ + meso-2,6-Diaminopimelate -> CO2 + L-Lysine in the cytosol. meso-2,6-diaminoheptanedioate carboxy-lyase (L-lysine-forming) (EC 4.1.1.20), encoded by CHAB381_RS06090.
- NADPH + H+ + Dihydrodipicolinate -> NADP + tetrahydrodipicolinate in the cytosol. 2,3,4,5-Tetrahydrodipicolinate:NADP+ oxidoreductase (EC 1.3.1.26), no gene assigned.

Genes: CHAB381_RS02360, CHAB381_RS00540, CHAB381_RS00970, CHAB381_RS06090, CHAB381_RS05495, CHAB381_RS01190